AGORA2 Salmonella enterica subsp enterica serovar Agona str 20 H 06: Peptide metabolism
Organism: Salmonella enterica subsp enterica serovar Agona str 20 H 06
18 reactions and 9 genes.

1. Hydrolysis of L-alanyl-L-aspartate (ALAASP1c), EC 3.4.11.23
   L-alanyl-L-aspartate + Water <-> L-alanine + L-aspartate  (cytosol)
   Genes: (WP_001018214.1 or SA20_RS28140) or SA20_RS13335 or SA20_RS21210 or SA20_RS23380 or SA20_RS24355 or (WP_000133541.1 or SA20_RS24600) or (SA20_RS24355 or SA20_RS27315)

2. Hydrolysis of L-alanyl-L-glutamine (ALAGLN1c), EC 3.4.11.23
   L-alanyl-L-glutamine + Water <-> L-alanine + L-glutamine  (cytosol)
   Genes: (SA20_RS28140 or WP_001018214.1) or SA20_RS13335 or SA20_RS21210 or SA20_RS23380 or SA20_RS24355 or (WP_000133541.1 or SA20_RS24600) or (SA20_RS24355 or SA20_RS27315)

3. Hydrolysis of L-alanyl-L-glutamate (ALAGLU1c), EC 3.4.11.23
   L-alanyl-L-glutamate + Water <-> L-alanine + L-glutamate  (cytosol)
   Genes: (WP_001018214.1 or SA20_RS28140) or SA20_RS13335 or SA20_RS21210 or SA20_RS23380 or SA20_RS24355 or (SA20_RS24600 or WP_000133541.1) or (SA20_RS24355 or SA20_RS27315)

4. Hydrolysis of L-alanylglycine (ALAGLY1c), EC 3.4.11.23
   L-alanylglycine + Water <-> L-alanine + Glycine  (cytosol)
   Genes: (WP_001018214.1 or SA20_RS28140) or SA20_RS13335 or SA20_RS21210 or SA20_RS23380 or SA20_RS24355 or (SA20_RS24600 or WP_000133541.1) or (SA20_RS24355 or SA20_RS27315)

5. Hydrolysis of L-alanyl-L-histidine (ALAHIS1c), EC 3.4.11.23
   L-alanyl-L-histidine + Water <-> L-alanine + L-histidine  (cytosol)
   Genes: (SA20_RS28140 or WP_001018214.1) or SA20_RS13335 or SA20_RS21210 or SA20_RS23380 or SA20_RS24355 or (SA20_RS24600 or WP_000133541.1) or (SA20_RS27315 or SA20_RS24355)

6. Hydrolysis of L-alanyl-L-leucine (ALALEU1c), EC 3.4.11.23
   L-alanyl-L-leucine + Water <-> L-alanine + L-leucine  (cytosol)
   Genes: (WP_001018214.1 or SA20_RS28140) or SA20_RS13335 or SA20_RS21210 or SA20_RS23380 or SA20_RS24355 or (WP_000133541.1 or SA20_RS24600) or (SA20_RS27315 or SA20_RS24355)

7. Hydrolysis of L-alanyl-L-threonine (ALATHR1c), EC 3.4.11.23
   L-alanyl-L-threonine + Water <-> L-alanine + L-threonine  (cytosol)
   Genes: (WP_001018214.1 or SA20_RS28140) or SA20_RS13335 or SA20_RS21210 or SA20_RS23380 or SA20_RS24355 or (SA20_RS24600 or WP_000133541.1) or (SA20_RS24355 or SA20_RS27315)

8. Hydrolysis of L-methionyl-L-alanine (METALA1c), EC 3.4.11.23
   Water + L-methionyl-L-alanine <-> L-alanine + L-methionine  (cytosol)
   Genes: (WP_001018214.1 or SA20_RS28140) or SA20_RS13335 or SA20_RS21210 or SA20_RS23380 or SA20_RS24355 or (WP_000133541.1 or SA20_RS24600) or (SA20_RS27315 or SA20_RS24355)

9. Hydrolysis of Glycyl-L-methionine (GLYMET1c), EC 3.4.11.23
   Glycyl-L-methionine + Water <-> Glycine + L-methionine  (cytosol)
   Genes: (WP_001018214.1 or SA20_RS28140) or SA20_RS13335 or SA20_RS21210 or SA20_RS23380 or SA20_RS24355 or (SA20_RS24600 or WP_000133541.1) or (SA20_RS27315 or SA20_RS24355)

10. Hydrolysis of Glycyl-L-asparagine (GLYASN1c), EC 3.4.11.23
   Glycyl-L-asparagine + Water <-> L-asparagine + Glycine  (cytosol)
   Genes: (SA20_RS28140 or WP_001018214.1) or SA20_RS13335 or SA20_RS21210 or SA20_RS23380 or SA20_RS24355 or (SA20_RS24600 or WP_000133541.1) or (SA20_RS24355 or SA20_RS27315)

11. Hydrolysis of Glycyl-L-aspartate (GLYASP1c), EC 3.4.11.23
   Glycyl-L-aspartate + Water <-> L-aspartate + Glycine  (cytosol)
   Genes: (WP_001018214.1 or SA20_RS28140) or SA20_RS13335 or SA20_RS21210 or SA20_RS23380 or SA20_RS24355 or (WP_000133541.1 or SA20_RS24600) or (SA20_RS27315 or SA20_RS24355)

12. Hydrolysis of Glycyl-L-glutamine (GLYGLN1c), EC 3.4.11.23
   Glycyl-L-glutamine + Water <-> L-glutamine + Glycine  (cytosol)
   Genes: (SA20_RS28140 or WP_001018214.1) or SA20_RS13335 or SA20_RS21210 or SA20_RS23380 or SA20_RS24355 or (WP_000133541.1 or SA20_RS24600) or (SA20_RS27315 or SA20_RS24355)

13. Hydrolysis of Glycyl-L-glutamate (GLYGLU1c), EC 3.4.11.23
   Glycyl-L-glutamate + Water <-> L-glutamate + Glycine  (cytosol)
   Genes: (SA20_RS28140 or WP_001018214.1) or SA20_RS13335 or SA20_RS21210 or SA20_RS23380 or SA20_RS24355 or (WP_000133541.1 or SA20_RS24600) or (SA20_RS24355 or SA20_RS27315)

14. Hydrolysis of Glycylleucine (GLYLEUHYDROc), EC 3.4.11.2
   Glycylleucine + Water <-> Glycine + L-leucine  (cytosol)
   Genes: (WP_001018214.1 or SA20_RS28140) or SA20_RS13335 or SA20_RS21210 or SA20_RS23380 or SA20_RS24355 or (SA20_RS24600 or WP_000133541.1) or (SA20_RS24355 or SA20_RS27315)

15. Hydrolysis of Glycylphenylalanine (GLYPHEHYc), EC 3.4.11.2
   Glycylphenylalanine + Water <-> Glycine + L-phenylalanine  (cytosol)
   Genes: (WP_001018214.1 or SA20_RS28140) or SA20_RS13335 or SA20_RS21210 or SA20_RS23380 or SA20_RS24355 or (WP_000133541.1 or SA20_RS24600) or (SA20_RS27315 or SA20_RS24355)

16. Hydrolysis of Prolylglycine (GLYPROPRO1c), EC 3.4.13.18
   Glycylproline + Water <-> Glycine + L-proline  (cytosol)
   Genes: (SA20_RS28140 or WP_001018214.1) or SA20_RS13335 or SA20_RS21210 or SA20_RS23380 or SA20_RS24355 or (WP_000133541.1 or SA20_RS24600) or (SA20_RS24355 or SA20_RS27315)

17. Hydrolysis of Glycyl-L-tyrosine (GLYTYR1c), EC 3.4.11.23
   Glycyl-L-tyrosine + Water <-> Glycine + L-tyrosine  (cytosol)
   Genes: (WP_001018214.1 or SA20_RS28140) or SA20_RS13335 or SA20_RS21210 or SA20_RS23380 or SA20_RS24355 or (WP_000133541.1 or SA20_RS24600) or (SA20_RS27315 or SA20_RS24355)

18. Gly-Cys aminopeptidase (AMPTASEGC)
   Gly-Cys + Water -> L-cysteine + Glycine  (cytosol)
   Genes: (WP_001018214.1 or SA20_RS28140) or SA20_RS13335 or SA20_RS21210 or SA20_RS23380 or SA20_RS24355 or (SA20_RS24600 or WP_000133541.1) or (SA20_RS24355 or SA20_RS27315)

Genes: WP_001018214.1, SA20_RS28140, SA20_RS13335, SA20_RS21210, SA20_RS23380, SA20_RS24355, WP_000133541.1, SA20_RS24600, SA20_RS27315